One subsystem of AGORA2 Streptococcus sanguinis SK1059, a genome-scale metabolic model of Streptococcus sanguinis SK1059, version 2.01: 196 reactions and 51 genes (part 2 of 2).

reaction | equation | compartment | EC | gene rule | PMID
anteisoheptadecanoyl-UDP-glucosyltransferase (monoglucosyl) | 1,2-Dianteisoheptadecanoyl-sn-glycerol + UDPglucose <=> H+ + Monoglucosyl-1,2 dianteisoheptadecanoylglycerol + UDP | cytosol | - | - | -
anteisoheptadecanoyl-UDP-glucosyltransferase (diglucosyl) | Monoglucosyl-1,2 dianteisoheptadecanoylglycerol + UDPglucose <=> Diglucosyl-1,2 dianteisoheptadecanoylglycerol + H+ + UDP | cytosol | - | - | -
anteisoheptadecanoyl-Diacylglycerol kinase | 1,2-Dianteisoheptadecanoyl-sn-glycerol + ATP => ADP + H+ + 1,2-dianteisoheptadecanoyl-sn-glycerol 3-phosphate (14-methyl-hexadecanoyl, anteiso-C17) | cytosol | 2.7.1.107 | WP_002926040.1 or DQM63_RS07190 or WP_002925417.1 or HMPREF9396_RS01005 | -
isotetradecanoyl-glycerol-3-phosphate O-acyltransferase | Glycerol 3-phosphate + H+ + fa1coa,Iso-C14:0 CoA Isotetradecanoyl-CoA => 1-isotetradecanoyl-sn-glycerol 3-phosphate (12-methyl-tridecanoyl, iso-C14) + CoA | cytosol | 2.3.1.15 | WP_002912552.1 or (HMPREF9396_RS03040 and HMPREF9396_RS08805) | -
isotetradecanoyl-1-acylglycerol-3-phosphate O-acyltransferase | 1-isotetradecanoyl-sn-glycerol 3-phosphate (12-methyl-tridecanoyl, iso-C14) + fa1coa,Iso-C14:0 CoA Isotetradecanoyl-CoA => CoA + H+ + 1,2-diisotetradecanoyl-sn-glycerol 3-phosphate (12-methyl-tridecanoyl, iso-C14) | cytosol | 2.3.1.51 | WP_002925501.1 or HMPREF9396_RS05580 | -
isotetradecanoyl-phosphatidate cytidylyltransferase | CTP + H+ + 1,2-diisotetradecanoyl-sn-glycerol 3-phosphate (12-methyl-tridecanoyl, iso-C14) => CDP-1,2-diisotetradecanoylglycerol (12-methyl-tridecanoyl, iso-C14) + Diphosphate | cytosol | 2.7.7.41 | HMPREF9396_RS07500 or WP_002926111.1 | -
isotetradecanoyl-CDPdiacylglycerolsn-glycerol-3-phosphate 3-phosphatidyltransferase | CDP-1,2-diisotetradecanoylglycerol (12-methyl-tridecanoyl, iso-C14) + Glycerol 3-phosphate => CMP + H+ + Phosphatidylglycerophosphate (12-methyltridecanoyl, iso-C14) | cytosol | 2.7.8.5 | WP_002927401.1 or HMPREF9396_RS11485 | -
isotetradecanoyl-Phosphatidylglycerophosphate phosphohydrolase | H2O + Phosphatidylglycerophosphate (12-methyltridecanoyl, iso-C14) => Phosphatidylglycerol (12-methyltridecanoyl, iso-C14) + phosphate | cytosol | 3.1.3.27 | HMPREF9396_RS05250 | -
isotetradecanoyl-CDPdiacylglycerol-serine O-phosphatidyltransferase | CDP-1,2-diisotetradecanoylglycerol (12-methyl-tridecanoyl, iso-C14) + L-serine => CMP + H+ + Phosphatidylserine (12-methyl-tridecanoyl, iso-C14) | cytosol | 2.7.8.8 | HMPREF9396_RS04160 | -
isotetradecanoyl-phosphatidylserine decarboxylase | H+ + Phosphatidylserine (12-methyl-tridecanoyl, iso-C14) => CO2 + Phosphatidylethanolamine (12-methyl-tridecanoyl, iso-C14) | cytosol | 4.1.1.65 | HMPREF9396_RS04155 or WP_002924979.1 | -
isopentadecanoyl-glycerol-3-phosphate O-acyltransferase | Glycerol 3-phosphate + H+ + fa3coa,Iso-C15:0 CoA Isopentadecanoyl-CoA => 1-isopentadecanoyl-sn-glycerol 3-phosphate (13-methyl-tetradecanoyl, iso-C15) + CoA | cytosol | 2.3.1.15 | WP_002912552.1 or (HMPREF9396_RS03040 and HMPREF9396_RS08805) | -
isopentadecanoyl-1-acylglycerol-3-phosphate O-acyltransferase | 1-isopentadecanoyl-sn-glycerol 3-phosphate (13-methyl-tetradecanoyl, iso-C15) + fa3coa,Iso-C15:0 CoA Isopentadecanoyl-CoA => CoA + H+ + 1,2-diisopentadecanoyl-sn-glycerol 3-phosphate (13-methyl-tetradecanoyl, iso-C15) | cytosol | 2.3.1.51 | HMPREF9396_RS05580 or WP_002925501.1 | -
isopentadecanoyl-phosphatidate cytidylyltransferase | CTP + H+ + 1,2-diisopentadecanoyl-sn-glycerol 3-phosphate (13-methyl-tetradecanoyl, iso-C15) => CDP-1,2-diisopentadecanoylglycerol (13-methyl-tetradecanoyl, iso-C15) + Diphosphate | cytosol | 2.7.7.41 | HMPREF9396_RS07500 or WP_002926111.1 | -
isopentadecanoyl-CDPdiacylglycerolsn-glycerol-3-phosphate 3-phosphatidyltransferase | CDP-1,2-diisopentadecanoylglycerol (13-methyl-tetradecanoyl, iso-C15) + Glycerol 3-phosphate => CMP + H+ + Phosphatidylglycerophosphate (13-methyltetradecanoyl, iso-C15) | cytosol | 2.7.8.5 | HMPREF9396_RS11485 or WP_002927401.1 | -
isopentadecanoyl-Phosphatidylglycerophosphate phosphohydrolase | H2O + Phosphatidylglycerophosphate (13-methyltetradecanoyl, iso-C15) => Phosphatidylglycerol (13-methyltetradecanoyl, iso-C15) + phosphate | cytosol | 3.1.3.27 | HMPREF9396_RS05250 | -
isopentadecanoyl-CDPdiacylglycerol-serine O-phosphatidyltransferase | CDP-1,2-diisopentadecanoylglycerol (13-methyl-tetradecanoyl, iso-C15) + L-serine => CMP + H+ + Phosphatidylserine (13-methyl-tetradecanoyl, iso-C15) | cytosol | 2.7.8.8 | HMPREF9396_RS04160 | -
isopentadecanoyl-phosphatidylserine decarboxylase | H+ + Phosphatidylserine (13-methyl-tetradecanoyl, iso-C15) => CO2 + Phosphatidylethanolamine (13-methyl-tetradecanoyl, iso-C15) | cytosol | 4.1.1.65 | WP_002924979.1 or HMPREF9396_RS04155 | -
isohexadecanoyl-glycerol-3-phosphate O-acyltransferase | Glycerol 3-phosphate + H+ + fa6coa,Iso-C16:0 CoA Isohexadecanoyl-CoA => 1-isohexadecanoyl-sn-glycerol 3-phosphate (14-methyl-pentadecanoyl, iso-C16) + CoA | cytosol | 2.3.1.15 | WP_002912552.1 or (HMPREF9396_RS03040 and HMPREF9396_RS08805) | -
isohexadecanoyl-1-acylglycerol-3-phosphate O-acyltransferase | 1-isohexadecanoyl-sn-glycerol 3-phosphate (14-methyl-pentadecanoyl, iso-C16) + fa6coa,Iso-C16:0 CoA Isohexadecanoyl-CoA => CoA + H+ + 1,2-diisohexadecanoyl-sn-glycerol 3-phosphate (14-methyl-pentadecanoyl, iso-C16) | cytosol | 2.3.1.51 | WP_002925501.1 or HMPREF9396_RS05580 | -
isohexadecanoyl-phosphatidate cytidylyltransferase | CTP + H+ + 1,2-diisohexadecanoyl-sn-glycerol 3-phosphate (14-methyl-pentadecanoyl, iso-C16) => CDP-1,2-diisohexadecanoylglycerol (14-methyl-pentadecanoyl, iso-C16) + Diphosphate | cytosol | 2.7.7.41 | WP_002926111.1 or HMPREF9396_RS07500 | -
isohexadecanoyl-CDPdiacylglycerolsn-glycerol-3-phosphate 3-phosphatidyltransferase | CDP-1,2-diisohexadecanoylglycerol (14-methyl-pentadecanoyl, iso-C16) + Glycerol 3-phosphate => CMP + H+ + Phosphatidylglycerophosphate (14-methylpentadecanoyl, iso-C16) | cytosol | 2.7.8.5 | WP_002927401.1 or HMPREF9396_RS11485 | -
isohexadecanoyl-Phosphatidylglycerophosphate phosphohydrolase | H2O + Phosphatidylglycerophosphate (14-methylpentadecanoyl, iso-C16) => Phosphatidylglycerol (14-methylpentadecanoyl, iso-C16) + phosphate | cytosol | 3.1.3.27 | HMPREF9396_RS05250 | -
isohexadecanoyl-CDPdiacylglycerol-serine O-phosphatidyltransferase | CDP-1,2-diisohexadecanoylglycerol (14-methyl-pentadecanoyl, iso-C16) + L-serine => CMP + H+ + Phosphatidylserine (14-methyl-pentadecanoyl, iso-C16) | cytosol | 2.7.8.8 | HMPREF9396_RS04160 | -
isohexadecanoyl-phosphatidylserine decarboxylase | H+ + Phosphatidylserine (14-methyl-pentadecanoyl, iso-C16) => CO2 + Phosphatidylethanolamine (14-methyl-pentadecanoyl, iso-C16) | cytosol | 4.1.1.65 | WP_002924979.1 or HMPREF9396_RS04155 | -
isoheptadecanoyl-glycerol-3-phosphate O-acyltransferase | Glycerol 3-phosphate + fa11coa, Iso-C17:0 CoA Isoheptadecanoyl-CoA => 1-isoheptadecanoyl-sn-glycerol 3-phosphate (15-methyl-hexadecanoyl, iso-C17) + CoA | cytosol | 2.3.1.15 | WP_002912552.1 or (HMPREF9396_RS03040 and HMPREF9396_RS08805) | -
isoheptadecanoyl-1-acylglycerol-3-phosphate O-acyltransferase | 1-isoheptadecanoyl-sn-glycerol 3-phosphate (15-methyl-hexadecanoyl, iso-C17) + fa11coa, Iso-C17:0 CoA Isoheptadecanoyl-CoA => CoA + 1,2-diisoheptadecanoyl-sn-glycerol 3-phosphate (15-methyl-hexadecanoyl, iso-C17) | cytosol | 2.3.1.51 | WP_002925501.1 or HMPREF9396_RS05580 | -
isoheptadecanoyl-phosphatidate cytidylyltransferase | CTP + H+ + 1,2-diisoheptadecanoyl-sn-glycerol 3-phosphate (15-methyl-hexadecanoyl, iso-C17) => CDP-1,2-diisoheptadecanoylglycerol (15-methyl-hexadecanoyl, iso-C17) + Diphosphate | cytosol | 2.7.7.41 | WP_002926111.1 or HMPREF9396_RS07500 | -
isoheptadecanoyl-CDPdiacylglycerolsn-glycerol-3-phosphate 3-phosphatidyltransferase | CDP-1,2-diisoheptadecanoylglycerol (15-methyl-hexadecanoyl, iso-C17) + Glycerol 3-phosphate => CMP + H+ + Phosphatidylglycerophosphate (15-methyl-hexadecanoyl, iso-C17) | cytosol | 2.7.8.5 | HMPREF9396_RS11485 or WP_002927401.1 | -
isoheptadecanoyl-Phosphatidylglycerophosphate phosphohydrolase | H2O + Phosphatidylglycerophosphate (15-methyl-hexadecanoyl, iso-C17) => Phosphatidylglycerol (15-methyl-hexadecanoyl, iso-C17) + phosphate | cytosol | 3.1.3.27 | HMPREF9396_RS05250 | -
isoheptadecanoyl-CDPdiacylglycerol-serine O-phosphatidyltransferase | CDP-1,2-diisoheptadecanoylglycerol (15-methyl-hexadecanoyl, iso-C17) + L-serine => CMP + H+ + Phosphatidylserine (15-methyl-hexadecanoyl, iso-C17) | cytosol | 2.7.8.8 | HMPREF9396_RS04160 | -
isoheptadecanoyl-phosphatidylserine decarboxylase | H+ + Phosphatidylserine (15-methyl-hexadecanoyl, iso-C17) => CO2 + Phosphatidylethanolamine (15-methyl-hexadecanoyl, iso-C17) | cytosol | 4.1.1.65 | HMPREF9396_RS04155 or WP_002924979.1 | -
isoheptadecanoyl-phosphatidic acid phosphatase | H2O + 1,2-diisoheptadecanoyl-sn-glycerol 3-phosphate (15-methyl-hexadecanoyl, iso-C17) => 1,2-Diisoheptadecanoyl-sn-glycerol + phosphate | cytosol | 3.1.3.4 | - | -
isoheptadecanoyl-Diacylglycerol kinase | 1,2-Diisoheptadecanoyl-sn-glycerol + ATP => ADP + H+ + 1,2-diisoheptadecanoyl-sn-glycerol 3-phosphate (15-methyl-hexadecanoyl, iso-C17) | cytosol | 2.7.1.107 | HMPREF9396_RS01005 or WP_002925417.1 or DQM63_RS07190 or WP_002926040.1 | -
glycerol-3-phosphate cytidylyltransferase | CTP + Glycerol 3-phosphate + H+ => CDPglycerol + Diphosphate | cytosol | 2.7.7.39 | - | -
Glycerol-3-Phosphate Dehydrogenase (NAD) | Glycerol 3-phosphate + NAD+ <=> Dihydroxyacetone phosphate + H+ + NADH | cytosol | 1.1.1.94 | HMPREF9396_RS07930 or HMPREF9396_RS07930 | -
Alkaline Phosphatase | Dihydroxyacetone phosphate + H2O => glycerone + phosphate | cytosol | 3.1.3.1 | WP_002909381.1 | -
Acyl-CoA:glycerone-phosphate O-acyltransferase | Acyl coenzyme A + Dihydroxyacetone phosphate <=> 1-acylglycerone 3-phosphate(2-) + CoA + H+ | cytosol | - | WP_002924282.1 or HMPREF9396_RS02140 | -
glycerol-3-phosphate dehydrogenase (NADP) | Glycerol 3-phosphate + NADP+ => Dihydroxyacetone phosphate + H+ + NADPH | cytosol | 1.1.1.94 | HMPREF9396_RS07930 or HMPREF9396_RS07930 | -
glycerol-3-phosphate dehydrogenase (ubiquinone-8) | Glycerol 3-phosphate + Ubiquinone-8 => Dihydroxyacetone phosphate + Ubiquinol-8 | cytosol | 1.1.99.5 | WP_002926241.1 | -
glycerol 3 phosphate dehydrogenase FAD | FAD + Glycerol 3-phosphate => Dihydroxyacetone phosphate + FADH2 | cytosol | 1.1.5.3 | WP_002926241.1 | -
glycerol 3 phosphate oxidase | Glycerol 3-phosphate + O2 => Dihydroxyacetone phosphate + Hydrogen peroxide | cytosol | 1.1.3.21 | HMPREF9396_RS00045 or WP_002923452.1 | -
Phosphatidylserine syntase (n-C14:0) | CDP-1,2-ditetradecanoylglycerol + L-serine => CMP + H+ + phosphatidylserine (ditetradecanoyl, n-C14:0) | cytosol | 2.7.8.8 | HMPREF9396_RS04160 | -
Phosphatidylserine decarboxylase (n-C14:0) | H+ + phosphatidylserine (ditetradecanoyl, n-C14:0) => CO2 + phosphatidylethanolamine (ditetradecanoyl, n-C14:0) | cytosol | 4.1.1.65 | WP_002924979.1 or HMPREF9396_RS04155 | -
apolipoprotein N acyl transferase | Acetyl-CoA + H2O + 2,3,4,5-Tetrahydrodipicolinate <=> N Acetyl L 2 amino 6 oxopimelate + CoA | cytosol | 2.3.1.- | 888823.3.1780.peg | -
diacylglycerol kinase (n-C12:0) | 1,2-Diacyl-sn-glycerol (didodecanoyl, n-C12:0) + ATP => ADP + H+ + 1,2-didodecanoyl-sn-glycerol 3-phosphate | cytosol | 2.7.1.107 | WP_002925417.1 or WP_002926040.1 or DQM63_RS07190 or HMPREF9396_RS01005 | -
diacylglycerol kinase (n-C14:0) | 1,2-Diacyl-sn-glycerol (ditetradecanoyl, n-C14:0) + ATP => ADP + H+ + 1,2-ditetradecanoyl-sn-glycerol 3-phosphate | cytosol | 2.7.1.107 | DQM63_RS07190 or WP_002926040.1 or WP_002925417.1 or HMPREF9396_RS01005 | -
diacylglycerol kinase (n-C14:1) | 1,2-Diacyl-sn-glycerol (ditetradec-7-enoyl, n-C14:1) + ATP => ADP + H+ + 1,2-ditetradec-7-enoyl-sn-glycerol 3-phosphate | cytosol | 2.7.1.107 | WP_002925417.1 or WP_002926040.1 or DQM63_RS07190 or HMPREF9396_RS01005 | -
diacylglycerol kinase (n-C16:0) | 1,2-Diacyl-sn-glycerol (dihexadecanoyl, n-C16:0) + ATP => ADP + H+ + 1,2-dihexadecanoyl-sn-glycerol 3-phosphate | cytosol | 2.7.1.107 | HMPREF9396_RS01005 or DQM63_RS07190 or WP_002926040.1 or WP_002925417.1 | -
diacylglycerol kinase (n-C16:1) | 1,2-Diacyl-sn-glycerol (dihexadec-9-enoyl, n-C16:1) + ATP => ADP + H+ + 1,2-dihexadec-9-enoyl-sn-glycerol 3-phosphate | cytosol | 2.7.1.107 | WP_002925417.1 or WP_002926040.1 or DQM63_RS07190 or HMPREF9396_RS01005 | -
diacylglycerol kinase (n-C18:1) | 1,2-Diacyl-sn-glycerol (dioctadec-11-enoyl, n-C18:1) + ATP => ADP + H+ + 1,2-dioctadec-11-enoyl-sn-glycerol 3-phosphate | cytosol | 2.7.1.107 | HMPREF9396_RS01005 or WP_002925417.1 or WP_002926040.1 or DQM63_RS07190 | -
Ethanolamine-Phosphate Cytidylyltransferase | (2-Aminoethyl)phosphonate + CTP + H+ => CMP-2-aminoethylphosphonate + Diphosphate | cytosol | 2.7.7.14 | HMPREF9396_RS06235 | -
Glycerophosphodiester Phosphodiesterase (Glycerophosphocholine) | sn-Glycero-3-phosphocholine + H2O => Choline + Glycerol 3-phosphate + H+ | cytosol | 3.1.4.2, 3.1.4.46 | WP_002926842.1 or WP_002923789.1 or HMPREF9396_RS09960 or HMPREF9396_RS00805 | -
Choline dehydrogenase (NADP) | Choline + NADP+ <=> betaine aldehyde + H+ + NADPH | cytosol | - | HMPREF9396_RS08620 or HMPREF9396_RS04570 or HMPREF9396_RS06445 or HMPREF9396_RS09265 or WP_002896393.1 | -
Choline Kinase | ATP + Choline => ADP + choline phosphate(1-) + H+ | cytosol | 2.7.1.32 | HMPREF9396_RS09920 or WP_002926819.1 | -
anteisopentadecanoyl-Diacylglycerol kinase | 1,2-Dianteisopentadecanoyl-sn-glycerol + ATP => ADP + H+ + 1,2-dianteisopentadecanoyl-sn-glycerol 3-phosphate (12-methyl-tetradecanoyl, anteiso-C15) | cytosol | 2.7.1.107 | HMPREF9396_RS01005 or WP_002926040.1 or DQM63_RS07190 or WP_002925417.1 | -
isohexadecanoyl-Diacylglycerol kinase | 1,2-Diisohexadecanoyl-sn-glycerol + ATP => ADP + H+ + 1,2-diisohexadecanoyl-sn-glycerol 3-phosphate (14-methyl-pentadecanoyl, iso-C16) | cytosol | 2.7.1.107 | HMPREF9396_RS01005 or WP_002925417.1 or WP_002926040.1 or DQM63_RS07190 | -
isopentadecanoyl-Diacylglycerol kinase | 1,2-Diisopentadecanoyl-sn-glycerol + ATP => ADP + H+ + 1,2-diisopentadecanoyl-sn-glycerol 3-phosphate (13-methyl-tetradecanoyl, iso-C15) | cytosol | 2.7.1.107 | WP_002925417.1 or WP_002926040.1 or DQM63_RS07190 or HMPREF9396_RS01005 | -
isotetradecanoyl-Diacylglycerol kinase | 1,2-Diisotetradecanoyl-sn-glycerol + ATP => ADP + H+ + 1,2-diisotetradecanoyl-sn-glycerol 3-phosphate (12-methyl-tridecanoyl, iso-C14) | cytosol | 2.7.1.107 | HMPREF9396_RS01005 or DQM63_RS07190 or WP_002926040.1 or WP_002925417.1 | -
Lysolecithin 2,3-acylmutase | 2-Acyl-Sn-Glycero-3-Phosphocholine <=> lysophosphatidylcholine | cytosol | - | glmM or HMPREF9396_RS05105 | -
Lysophospholipase L1 (2-acylglycerophosphoethanolamine, n-C12:0) | 1-Acyl-sn-glycero-3-phosphoethanolamine (n-C12:0) + H2O => laurate + sn-Glycero-3-phosphoethanolamine + H+ | cytosol | 3.1.1.5 | HMPREF9396_RS07380 | -
Glycerophosphodiester phosphodiesterase (Glycerophosphoethanolamine) | sn-Glycero-3-phosphoethanolamine + H2O => Ethanolamine + Glycerol 3-phosphate + H+ | cytosol | 3.1.4.46 | WP_002926842.1 or WP_002923789.1 or HMPREF9396_RS09960 or HMPREF9396_RS00805 | -
Lysophospholipase L1 (2-acylglycerophosphoethanolamine, n-C14:0) | 1-Acyl-sn-glycero-3-phosphoethanolamine (n-C14:0) + H2O => sn-Glycero-3-phosphoethanolamine + H+ + tetradecanoate (n-C14:0) | cytosol | 3.1.1.5 | HMPREF9396_RS07380 | -
Lysophospholipase L1 (2-acylglycerophosphoethanolamine, n-C14:1) | 1-Acyl-sn-glycero-3-phosphoethanolamine (n-C14:1) + H2O => sn-Glycero-3-phosphoethanolamine + H+ + tetradecenoate (n-C14:1) | cytosol | 3.1.1.5 | HMPREF9396_RS07380 | -
Lysophospholipase L1 (2-acylglycerophosphoethanolamine, n-C16:0) | 1-Acyl-sn-glycero-3-phosphoethanolamine (n-C16:0) + H2O => sn-Glycero-3-phosphoethanolamine + H+ + Hexadecanoate (n-C16:0) | cytosol | 3.1.1.5 | HMPREF9396_RS07380 | -
Lysophospholipase L1 (2-acylglycerophosphoethanolamine, n-C16:1) | 1-Acyl-sn-glycero-3-phosphoethanolamine (n-C16:1) + H2O => sn-Glycero-3-phosphoethanolamine + H+ + Hexadecenoate (n-C16:1) | cytosol | 3.1.1.5 | HMPREF9396_RS07380 | -
Lysophospholipase L1 (2-acylglycerophosphoethanolamine, n-C18:0) | 1-Acyl-sn-glycero-3-phosphoethanolamine (n-C18:0) + H2O => sn-Glycero-3-phosphoethanolamine + H+ + octadecanoate (n-C18:0) | cytosol | 3.1.1.5 | HMPREF9396_RS07380 | -
Lysophospholipase L1 (2-acylglycerophosphoethanolamine, n-C18:1) | 1-Acyl-sn-glycero-3-phosphoethanolamine (n-C18:1) + H2O => sn-Glycero-3-phosphoethanolamine + H+ + octadecenoate (n-C18:1) | cytosol | 3.1.1.5 | HMPREF9396_RS07380 | -
Lysophospholipase L1 (2-acylglycerophosphoglycerol, n-C12:0) | 1-Acyl-sn-glycero-3-phosphoglycerol (n-C12:0) + H2O => laurate + Glycerophosphoglycerol + H+ | cytosol | 3.1.1.5 | HMPREF9396_RS07380 | -
Glycerophosphodiester phosphodiesterase (Glycerophosphoglycerol) | Glycerophosphoglycerol + H2O => Glycerol 3-phosphate + Glycerol + H+ | cytosol | 3.1.4.46 | WP_002923789.1 or WP_002926842.1 or HMPREF9396_RS00805 or HMPREF9396_RS09960 | -
Lysophospholipase L1 (2-acylglycerophosphoglycerol, n-C14:0) | 1-Acyl-sn-glycero-3-phosphoglycerol (n-C14:0) + H2O => Glycerophosphoglycerol + H+ + tetradecanoate (n-C14:0) | cytosol | 3.1.1.5 | HMPREF9396_RS07380 | -
Lysophospholipase L1 (2-acylglycerophosphoglycerol, n-C14:1) | 1-Acyl-sn-glycero-3-phosphoglycerol (n-C14:1) + H2O => Glycerophosphoglycerol + H+ + tetradecenoate (n-C14:1) | cytosol | 3.1.1.5 | HMPREF9396_RS07380 | -
Lysophospholipase L1 (2-acylglycerophosphoglycerol, n-C16:0) | 1-Acyl-sn-glycero-3-phosphoglycerol (n-C16:0) + H2O => Glycerophosphoglycerol + H+ + Hexadecanoate (n-C16:0) | cytosol | 3.1.1.5 | HMPREF9396_RS07380 | -
Lysophospholipase L1 (2-acylglycerophosphoglycerol, n-C16:1) | 1-Acyl-sn-glycero-3-phosphoglycerol (n-C16:1) + H2O => Glycerophosphoglycerol + H+ + Hexadecenoate (n-C16:1) | cytosol | 3.1.1.5 | HMPREF9396_RS07380 | -
Lysophospholipase L1 (2-acylglycerophosphoglycerol, n-C18:0) | 1-Acyl-sn-glycero-3-phosphoglycerol (n-C18:0) + H2O => Glycerophosphoglycerol + H+ + octadecanoate (n-C18:0) | cytosol | 3.1.1.5 | HMPREF9396_RS07380 | -
Lysophospholipase L1 (2-acylglycerophosphoglycerol, n-C18:1) | 1-Acyl-sn-glycero-3-phosphoglycerol (n-C18:1) + H2O => Glycerophosphoglycerol + H+ + octadecenoate (n-C18:1) | cytosol | 3.1.1.5 | HMPREF9396_RS07380 | -
Lysophospholipase L2 (2-acylglycerophosphotidate, n-C12:0) | 2-dodecanoyl-sn-glycerol 3-phosphate + H2O => laurate + Glycerol 3-phosphate + 2 H+ | cytosol | 3.1.1.5 | HMPREF9396_RS07380 | -
Lysophospholipase L2 (2-acylglycerophosphotidate, n-C14:0) | 2-tetradecanoyl-sn-glycerol 3-phosphate + H2O => Glycerol 3-phosphate + 2 H+ + tetradecanoate (n-C14:0) | cytosol | 3.1.1.5 | HMPREF9396_RS07380 | -
Lysophospholipase L2 (2-acylglycerophosphotidate, n-C14:1) | 2-tetradec-7-enoyl-sn-glycerol 3-phosphate + H2O => Glycerol 3-phosphate + 2 H+ + tetradecenoate (n-C14:1) | cytosol | 3.1.1.5 | HMPREF9396_RS07380 | -
Lysophospholipase L2 (2-acylglycerophosphotidate, n-C16:0) | 2-hexadecanoyl-sn-glycerol 3-phosphate + H2O => Glycerol 3-phosphate + 2 H+ + Hexadecanoate (n-C16:0) | cytosol | 3.1.1.5 | HMPREF9396_RS07380 | -
Lysophospholipase L2 (2-acylglycerophosphotidate, n-C16:1) | 2-hexadec-9-enoyl-sn-glycerol 3-phosphate + H2O => Glycerol 3-phosphate + 2 H+ + Hexadecenoate (n-C16:1) | cytosol | 3.1.1.5 | HMPREF9396_RS07380 | -
Lysophospholipase L2 (2-acylglycerophosphotidate, n-C18:0) | 2-octadecanoyl-sn-glycerol 3-phosphate + H2O => Glycerol 3-phosphate + 2 H+ + octadecanoate (n-C18:0) | cytosol | 3.1.1.5 | HMPREF9396_RS07380 | -
Lysophospholipase L2 (2-acylglycerophosphotidate, n-C18:1) | 2-octadec-11-enoyl-sn-glycerol 3-phosphate + H2O => Glycerol 3-phosphate + 2 H+ + octadecenoate (n-C18:1) | cytosol | 3.1.1.5 | HMPREF9396_RS07380 | -
Lysophospholipase L2 (2-acylglycerophosphoethanolamine, n-C12:0) | 2-Acyl-sn-glycero-3-phosphoethanolamine (n-C12:0) + H2O => laurate + sn-Glycero-3-phosphoethanolamine + H+ | cytosol | 3.1.1.5 | HMPREF9396_RS07380 | -
Lysophospholipase L2 (2-acylglycerophosphoethanolamine, n-C14:0) | 2-Acyl-sn-glycero-3-phosphoethanolamine (n-C14:0) + H2O => sn-Glycero-3-phosphoethanolamine + H+ + tetradecanoate (n-C14:0) | cytosol | 3.1.1.5 | HMPREF9396_RS07380 | -
Lysophospholipase L2 (2-acylglycerophosphoethanolamine, n-C14:1) | 2-Acyl-sn-glycero-3-phosphoethanolamine (n-C14:1) + H2O => sn-Glycero-3-phosphoethanolamine + H+ + tetradecenoate (n-C14:1) | cytosol | 3.1.1.5 | HMPREF9396_RS07380 | -
Lysophospholipase L2 (2-acylglycerophosphoethanolamine, n-C16:0) | 2-Acyl-sn-glycero-3-phosphoethanolamine (n-C16:0) + H2O => sn-Glycero-3-phosphoethanolamine + H+ + Hexadecanoate (n-C16:0) | cytosol | 3.1.1.5 | HMPREF9396_RS07380 | -
Lysophospholipase L2 (2-acylglycerophosphoethanolamine, n-C16:1) | 2-Acyl-sn-glycero-3-phosphoethanolamine (n-C16:1) + H2O => sn-Glycero-3-phosphoethanolamine + H+ + Hexadecenoate (n-C16:1) | cytosol | 3.1.1.5 | HMPREF9396_RS07380 | -
Lysophospholipase L2 (2-acylglycerophosphoethanolamine, n-C18:0) | 2-Acyl-sn-glycero-3-phosphoethanolamine (n-C18:0) + H2O => sn-Glycero-3-phosphoethanolamine + H+ + octadecanoate (n-C18:0) | cytosol | 3.1.1.5 | HMPREF9396_RS07380 | -
Lysophospholipase L2 (2-acylglycerophosphoethanolamine, n-C18:1) | 2-Acyl-sn-glycero-3-phosphoethanolamine (n-C18:1) + H2O => sn-Glycero-3-phosphoethanolamine + H+ + octadecenoate (n-C18:1) | cytosol | 3.1.1.5 | HMPREF9396_RS07380 | -
Lysophospholipase L2 (2-acylglycerophosphoglycerol, n-C12:0) | 2-Acyl-sn-glycero-3-phosphoglycerol (n-C12:0) + H2O => laurate + Glycerophosphoglycerol + H+ | cytosol | 3.1.1.5 | HMPREF9396_RS07380 | -
Lysophospholipase L2 (2-acylglycerophosphoglycerol, n-C14:0) | 2-Acyl-sn-glycero-3-phosphoglycerol (n-C14:0) + H2O => Glycerophosphoglycerol + H+ + tetradecanoate (n-C14:0) | cytosol | 3.1.1.5 | HMPREF9396_RS07380 | -
Lysophospholipase L2 (2-acylglycerophosphoglycerol, n-C14:1) | 2-Acyl-sn-glycero-3-phosphoglycerol (n-C14:1) + H2O => Glycerophosphoglycerol + H+ + tetradecenoate (n-C14:1) | cytosol | 3.1.1.5 | HMPREF9396_RS07380 | -
Lysophospholipase L2 (2-acylglycerophosphoglycerol, n-C16:0) | 2-Acyl-sn-glycero-3-phosphoglycerol (n-C16:0) + H2O => Glycerophosphoglycerol + H+ + Hexadecanoate (n-C16:0) | cytosol | 3.1.1.5 | HMPREF9396_RS07380 | -
Lysophospholipase L2 (2-acylglycerophosphoglycerol, n-C16:1) | 2-Acyl-sn-glycero-3-phosphoglycerol (n-C16:1) + H2O => Glycerophosphoglycerol + H+ + Hexadecenoate (n-C16:1) | cytosol | 3.1.1.5 | HMPREF9396_RS07380 | -
Lysophospholipase L2 (2-acylglycerophosphoglycerol, n-C18:0) | 2-Acyl-sn-glycero-3-phosphoglycerol (n-C18:0) + H2O => Glycerophosphoglycerol + H+ + octadecanoate (n-C18:0) | cytosol | 3.1.1.5 | HMPREF9396_RS07380 | -
Lysophospholipase L2 (2-acylglycerophosphoglycerol, n-C18:1) | 2-Acyl-sn-glycero-3-phosphoglycerol (n-C18:1) + H2O => Glycerophosphoglycerol + H+ + octadecenoate (n-C18:1) | cytosol | 3.1.1.5 | HMPREF9396_RS07380 | -
Phosphoethanolamine Cytidyltransferase | CTP + O-phosphonatoethanaminium(1-) + H+ => CDP-ethanolamine(1-) + Diphosphate | cytosol | 2.7.7.14 | HMPREF9396_RS06235 | -
Alkyl Acylglycerol Phosphoethanolamine Transferase | 1-alkyl 2-acylglycerol + CDP-ethanolamine(1-) + H+ => 1-alkyl 2-acylglycerol 3-phosphoethanolamine + CMP + H2O | cytosol | - | HMPREF9396_RS09040 or WP_002893527.1 | -

Subsystem: Glycerophospholipid metabolism